Path2Models BMID000000142192: Arginine and proline metabolism
Organism: Shewanella baltica BA175
45 reactions and 40 genes.
The model assigns no subsystems; reactions are grouped by the KEGG pathway of their KEGG reaction, so a group may be only a fragment of its pathway. Arrows are two-way because the pipeline did not curate directions.

- H(+) + L-glutamine zwitterion + ADP + phosphate <-> NH4(+) + ATP + L-glutamate in the intracellular. L-Glutamate:ammonia ligase (ADP-forming) (EC 6.3.1.2), encoded by Sbal175_2281 or Sbal175_3163 or Sbal175_3943 or Sbal175_1310. KEGG R00253.
- H2O + NAD(+) + L-glutamate <-> H(+) + NADH(2-) + NH4(+) + 2-oxoglutarate in the intracellular. L-glutamate:NAD+ oxidoreductase (deaminating) (EC 1.4.1.2, 1.4.1.3, 1.4.1.4), encoded by Sbal175_1938 or Sbal175_3105 or Sbal175_3106. KEGG R00243.
- 2-oxoglutarate + N(2)-acetyl-L-ornithine zwitterion <-> 2-acetamido-5-oxopentanoate + L-glutamate in the intracellular. N2-Acetyl-L-ornithine:2-oxoglutarate aminotransferase (EC 2.6.1.11), encoded by Sbal175_3675. KEGG R02283.
- H(+) + N-acetyl-L-gamma-glutamyl phosphate(3-) + NADPH <-> 2-acetamido-5-oxopentanoate + NADP(+) + phosphate in the intracellular. N-acetyl-L-glutamate-5-semialdehyde:NADP+ 5-oxidoreductase (phosphrylating) (EC 1.2.1.38), encoded by Sbal175_0285. KEGG R03443.
- 2 H2O + (S)-1-pyrroline-5-carboxylate + NADP(+) <-> H(+) + NADPH + L-glutamate in the intracellular. (S)-1-pyrroline-5-carboxylate:NADP+ oxidoreductase (EC 1.5.1.12), encoded by Sbal175_0908. KEGG R00708.
- H2O + L-glutamine zwitterion <-> NH4(+) + L-glutamate in the intracellular. L-Glutamine amidohydrolase (EC 1.4.1.13, 1.4.7.1, 3.5.1.2, 3.5.1.38, 4.3.3.6, 6.3.5.4, 6.3.5.5), encoded by Sbal175_1310 or Sbal175_2281 or Sbal175_3163 or Sbal175_3943. KEGG R00256.
- 2 H2O + (S)-1-pyrroline-5-carboxylate + NAD(+) <-> H(+) + NADH(2-) + L-glutamate in the intracellular. (S)-1-pyrroline-5-carboxylate:NAD+ oxidoreductase (EC 1.5.1.-, 1.5.1.12), encoded by Sbal175_0908. KEGG R00707.
- H(+) + CoA + N-acetyl-L-glutamate(2-) <-> acetyl-CoA(4-) + L-glutamate in the intracellular. acetyl-CoA:L-glutamate N-acetyltransferase (EC 2.1.4.1, 2.3.1.1), encoded by Sbal175_3860. KEGG R00259.
- succinate(2-) + L-glutamate <-> N-(3-carboxylatopropanoyl)-L-glutamate(3-) + H2O in the intracellular. N-succinyl-L-glutamate amidohydrolase (EC 3.5.1.96), encoded by Sbal175_2271. KEGG R00411.
- 2 H(+) + NADH(2-) + N-(3-carboxylatopropanoyl)-L-glutamate(3-) <-> N-succinyl-L-glutamic 5-semialdehyde(2-) + H2O + NAD(+) in the intracellular. N-succinyl-L-glutamate 5-semialdehyde:NAD+ oxidoreductase (EC 1.2.1.71), encoded by Sbal175_3673. KEGG R05049.
- H(+) + H(+) + NADH(2-) + (S)-1-pyrroline-5-carboxylate <-> L-proline + NAD(+) in the intracellular. L-Proline:NAD+ 5-oxidoreductase (EC 1.5.1.2, 1.5.99.8), encoded by Sbal175_1319 or Sbal175_0908. KEGG R01248.
- H(+) + H(+) + NADH(2-) + 1-pyrroline-3-hydroxy-5-carboxylate <-> NAD(+) + trans-4-hydroxy-L-proline zwitterion in the intracellular. trans-4-Hydroxy-L-proline:NAD+ 5-oxidoreductase (EC 1.5.1.12, 1.5.1.2), encoded by Sbal175_1319. KEGG R03291.
- H(+) + H(+) + NADPH + 1-pyrroline-3-hydroxy-5-carboxylate <-> NADP(+) + trans-4-hydroxy-L-proline zwitterion in the intracellular. trans-4-Hydroxy-L-proline:NADP+ 5-oxidoreductase (EC 1.5.1.12, 1.5.1.2), encoded by Sbal175_1319. KEGG R03293.
- H(+) + FADH2 + 1-pyrroline-3-hydroxy-5-carboxylate <-> trans-4-hydroxy-L-proline zwitterion + FAD in the intracellular. trans-4-Hydroxy-L-proline:(acceptor) oxidoreductase (EC 1.5.-.-, 1.5.1.12, 1.5.99.8), encoded by Sbal175_1319. KEGG R03295.
- 2 H(+) + (S)-1-pyrroline-5-carboxylate + NADPH <-> L-proline + NADP(+) in the intracellular. L-Proline:NADP+ 5-oxidoreductase (EC 1.5.1.2), encoded by Sbal175_1319 or Sbal175_0908. KEGG R01251.
- 2 H2O + NADP(+) + 1-pyrroline-3-hydroxy-5-carboxylate <-> H(+) + 4-hydroxy-L-glutamate(1-) + NADPH in the intracellular. L-1-Pyrroline-3-hydroxy-5-carboxylate:NADP+ oxidoreductase (EC 1.5.1.12), encoded by Sbal175_0908. KEGG R04445.
- 2 H2O + NAD(+) + 1-pyrroline-3-hydroxy-5-carboxylate <-> H(+) + NADH(2-) + 4-hydroxy-L-glutamate(1-) in the intracellular. L-1-Pyrroline-3-hydroxy-5-carboxylate:NAD+ oxidoreductase (EC 1.5.1.-, 1.5.1.12), encoded by Sbal175_0908. KEGG R04444.
- H2O + L-4-hydroxyglutamate semialdehyde + NAD(+) <-> 2 H(+) + NADH(2-) + 4-hydroxy-L-glutamate(1-) in the intracellular. L-erythro-4-Hydroxyglutamate:NAD+ oxidoreductase (EC 1.5.1.12, 1.5.99.8), encoded by Sbal175_0908. KEGG R05051.
- H2O + L-glutamic 5-semialdehyde zwitterion + NAD(+) <-> 2 H(+) + NADH(2-) + L-glutamate in the intracellular. L-Glutamate 5-semialdehyde:NAD+ oxidoreductase (EC 1.5.1.12), encoded by Sbal175_0908. KEGG R00245.
- ATP + L-glutamate <-> L-gamma-glutamyl phosphate(2-) + ADP in the intracellular. ATP:L-glutamate 5-phosphotransferase (EC 2.7.2.11), encoded by Sbal175_1043 or Sbal175_4220. KEGG R00239.
- H(+) + L-gamma-glutamyl phosphate(2-) + NADPH <-> L-glutamic 5-semialdehyde zwitterion + NADP(+) + phosphate in the intracellular. L-glutamate-5-semialdehyde:NADP+ 5-oxidoreductase (phosphorylating) (EC 1.2.1.41), encoded by Sbal175_1044 or Sbal175_4221. KEGG R03313.
- 2 H(+) + 4-(L-gamma-glutamylamino)butanoate + NADPH <-> gamma-glutamyl-gamma-aminobutyraldehyde + H2O + NADP(+) in the intracellular. R07418 (EC 1.2.1.-), encoded by Sbal175_3178. KEGG R07418.
- gamma-L-glutamylputrescinium(1+) + H2O + dioxygen <-> gamma-glutamyl-gamma-aminobutyraldehyde + NH4(+) + hydrogen peroxide in the intracellular. R07415 (EC 1.4.3.-), encoded by Sbal175_3158. KEGG R07415.
- H(+) + H(+) + NADH(2-) + 4-(L-gamma-glutamylamino)butanoate <-> gamma-glutamyl-gamma-aminobutyraldehyde + H2O + NAD(+) in the intracellular. R07417 (EC 1.2.1.-), encoded by Sbal175_3178. KEGG R07417.
- H2O + 4-ammoniobutanal + NAD(+) <-> 2 H(+) + NADH(2-) + 4-aminobutanoate in the intracellular. 4-aminobutanal:NAD+ 1-oxidoreductase (EC 1.2.1.-, 1.2.1.19, 1.2.1.3), encoded by Sbal175_3996. KEGG R02549.
- H2O + 4-ammoniobutanal + NADP(+) <-> 2 H(+) + 4-aminobutanoate + NADPH in the intracellular. 4-Aminobutyraldehyde:NAD+ oxidoreductase (EC 1.2.1.3), encoded by Sbal175_3996. KEGG R01986.
- 2 H(+) + NADH(2-) + 4-acetamidobutanoate <-> 4-acetamidobutanal + H2O + NAD(+) in the intracellular. N4-Acetylaminobutanal:NAD+ oxidoreductase (EC 1.2.1.3), encoded by Sbal175_3996. KEGG R05050.
- H2O + 4-guanidiniumylbutanamide(1+) <-> 4-guanidinobutanoic acid zwitterion + NH4(+) in the intracellular. 4-Guanidinobutanamide amidohydrolase (EC 3.5.1.4), encoded by Sbal175_1221. KEGG R03180.
- H2O + agmatinium(2+) <-> N-carbamoylputrescinium(1+) + NH4(+) in the intracellular. Agmatine iminohydrolase (EC 3.5.3.12), encoded by Sbal175_1222. KEGG R01416.
- 2 H(+) + N(2)-(3-carboxylatopropionyl)-L-arginine(1-) + 2 H2O <-> N(2)-succinyl-L-ornithinate(1-) + CO(2) + 2 NH4(+) in the intracellular. N2-succinyl-L-arginine iminohydrolase (decarboxylating) (EC 2.6.1.69, 3.5.3.23), encoded by Sbal175_1881. KEGG R04189.
- H(+) + S-adenosyl-L-methionine <-> CO(2) + S-adenosylmethioninaminium in the intracellular. S-adenosyl-L-methionine carboxy-lyase [(5-deoxy-5-adenosyl)(3-aminopropyl)methylsulfonium-forming] (EC 4.1.1.50), encoded by Sbal175_2575. KEGG R00178.
- H(+) + spermidine(3+) + 5'-S-methyl-5'-thioadenosine <-> putrescine + S-adenosylmethioninaminium in the intracellular. S-adenosylmethioninamine:putrescine 3-aminopropyltransferase (EC 2.5.1.16), encoded by Sbal175_0918. KEGG R01920.
- H(+) + 5'-S-methyl-5'-thioadenosine + spermine(4+) <-> spermidine(3+) + S-adenosylmethioninaminium in the intracellular. S-adenosylmethioninamine:spermidine 3-aminopropyltransferase (EC 2.5.1.16, 2.5.1.22), encoded by Sbal175_0918. KEGG R02869.
- H(+) + L-ornithinium(1+) <-> putrescine + CO(2) in the intracellular. L-ornithine carboxy-lyase (putrescine-forming) (EC 4.1.1.17), encoded by Sbal175_0325 or Sbal175_0552. KEGG R00670.
- H(+) + L-argininium(1+) <-> CO(2) + agmatinium(2+) in the intracellular. L-arginine carboxy-lyase (agmatine-forming) (EC 4.1.1.19), encoded by Sbal175_2576. KEGG R00566.
- H(+) + creatinine + H2O <-> NH4(+) + N-methylhydantoin in the intracellular. Creatinine iminohydrolase (EC 3.5.4.1, 3.5.4.21), encoded by Sbal175_1276. KEGG R02922.
- H2O + NADP(+) + L-glutamate <-> H(+) + NH4(+) + 2-oxoglutarate + NADPH in the intracellular. L-Glutamate:NADP+ oxidoreductase (deaminating) (EC 1.4.1.13, 1.4.1.2, 1.4.1.3, 1.4.1.4), encoded by Sbal175_1938 or Sbal175_3105 or Sbal175_3106. KEGG R00248.
- H(+) + AH2 + (S)-1-pyrroline-5-carboxylate <-> L-proline + an oxidized electron acceptor in the intracellular. L-proline:(acceptor) oxidoreductase (EC 1.5.99.8), encoded by Sbal175_0908 or Sbal175_1319. KEGG R01253.
- H2O + a peptide <-> L-proline + a peptide in the intracellular. R00135 (EC 3.4.11.5), encoded by Sbal175_3933. KEGG R00135.
- ATP + N-acetyl-L-glutamate(2-) <-> N-acetyl-L-gamma-glutamyl phosphate(3-) + ADP in the intracellular. ATP:N-acetyl-L-glutamate 5-phosphotransferase (EC 2.7.2.8), encoded by Sbal175_0286. KEGG R02649.
- pyruvate + glyoxylate <-> D-4-hydroxy-2-oxoglutarate in the intracellular. D-4-Hydroxy-2-oxoglutarate glyoxylate-lyase (EC 4.1.1.3, 4.1.2.14, 4.1.3.16), encoded by Sbal175_3240 or Sbal175_3241 or Sbal175_3242 or Sbal175_2286. KEGG R00471.
- H(+) + CoA + N(2)-(3-carboxylatopropionyl)-L-arginine(1-) <-> L-argininium(1+) + succinyl-CoA(5-) in the intracellular. succinyl-CoA:L-arginine N2-succinyltransferase (EC 2.3.1.109), encoded by Sbal175_3674. KEGG R00832.
- L-argininium(1+) + fumarate(2-) <-> (N(omega)-L-arginino)succinate(1-) in the intracellular. 2-(Nomega-L-arginino)succinate arginine-lyase (fumarate-forming) (EC 4.3.2.1), encoded by Sbal175_0289. KEGG R01086.
- H(+) + diphosphate(3-) + AMP + (N(omega)-L-arginino)succinate(1-) <-> L-citrulline zwitterion + ATP + L-aspartate(1-) in the intracellular. L-Citrulline:L-aspartate ligase (AMP-forming) (EC 6.3.4.5), encoded by Sbal175_0288. KEGG R01954.
- H(+) + L-citrulline zwitterion + phosphate <-> L-ornithinium(1+) + carbamoyl phosphate(2-) in the intracellular. Carbamoyl-phosphate:L-ornithine carbamoyltransferase (EC 2.1.3.3), encoded by Sbal175_0287. KEGG R01398.